Cardiolipin Biosynthesis CL(18:1(9Z)/22:5(4Z,7Z,10Z,13Z,16Z)/20:3(11Z,14Z,17Z)/22:5(4Z,7Z,10Z,13Z,16Z)) (SMP0216027, PW217720)

Organism: Homo sapiens
Category: Metabolite Pathway / Metabolic

Description
Cardiolipin (CL) is an important component of the inner mitochondrial membrane where it constitutes about 20% of the total lipid composition. It is essential for the optimal function of numerous enzymes that are involved in mitochondrial energy metabolism (Wikipedia). Cardiolipin biosynthesis occurs mainly in the mitochondria, but there also exists an alternative synthesis route for CDP-diacylglycerol that takes place in the endoplasmic reticulum. This second route may supplement this pathway. All membrane-localized enzymes are coloured dark green in the image. First, dihydroxyacetone phosphate (or glycerone phosphate) from glycolysis is used by the cytosolic enzyme glycerol-3-phosphate dehydrogenase [NAD(+)] to synthesize sn-glycerol 3-phosphate. Second, the mitochondrial outer membrane enzyme glycerol-3-phosphate acyltransferase esterifies an acyl-group to the sn-1 position of sn-glycerol 3-phosphate to form 1-acyl-sn-glycerol 3-phosphate (lysophosphatidic acid or LPA). Third, the enzyme 1-acyl-sn-glycerol-3-phosphate acyltransferase converts LPA into phosphatidic acid (PA or 1,2-diacyl-sn-glycerol 3-phosphate) by esterifying an acyl-group to the sn-2 position of the glycerol backbone. PA is then transferred to the inner mitochondrial membrane to continue cardiolipin synthesis. Fourth, magnesium-dependent phosphatidate cytidylyltransferase catalyzes the conversion of PA into CDP-diacylglycerol. Fifth, CDP-diacylglycerol--glycerol-3-phosphate 3-phosphatidyltransferase synthesizes phosphatidylglycerophosphate (PGP). Sixth, phosphatidylglycerophosphatase and protein-tyrosine phosphatase dephosphorylates PGP to form phosphatidylglycerol (PG). Last, cardiolipin synthase catalyzes the synthesis of cardiolipin by transferring a phosphatidyl group from a second CDP-diacylglycerol to PG. It requires a divalent metal cation cofactor.

Reactions among these elements
1. Dihydroxyacetone phosphate + NADH => Glycerol 3-phosphate + NAD; enzyme: Glycerol-3-phosphate dehydrogenase [NAD(+)], cytoplasmic (GPD1)
2. Oleoyl-CoA + Glycerol 3-phosphate => Coenzyme A + LysoPA(18:1(9Z)/0:0); enzyme: Glycerol-3-phosphate acyltransferase (GPAM), glycerol-3-phosphate acyltransferase
3. LysoPA(18:1(9Z)/0:0) + Osbondoyl-CoA => PA(18:1(9Z)/22:5(4Z,7Z,10Z,13Z,16Z)) + Coenzyme A; enzyme: 1-Acyl-sn-glycerol-3-phosphate acyltransferase epsilon (AGPAT5)
4. Cytidine triphosphate + PA(18:1(9Z)/22:5(4Z,7Z,10Z,13Z,16Z)) => Pyrophosphate + CDP-DG(18:1(9Z)/22:5(4Z,7Z,10Z,13Z,16Z)); enzyme: Phosphatidate cytidylyltransferase 2 (CDS2)
5. CDP-DG(18:1(9Z)/22:5(4Z,7Z,10Z,13Z,16Z)) + Glycerol 3-phosphate => PGP(18:1(9Z)/22:5(4Z,7Z,10Z,13Z,16Z)) + Cytidine monophosphate; enzyme: CDP-diacylglycerol--glycerol-3-phosphate 3-phosphatidyltransferase, mitochondrial (PGS1)

Proteins
Glycerol-3-phosphate dehydrogenase [NAD(+)], cytoplasmic (GPD1, P21695); 1-Acyl-sn-glycerol-3-phosphate acyltransferase epsilon (AGPAT5, Q9NUQ2); Phosphatidate cytidylyltransferase 2 (CDS2, O95674); CDP-diacylglycerol--glycerol-3-phosphate 3-phosphatidyltransferase, mitochondrial (PGS1, Q32NB8); Phosphatidylglycerophosphatase and protein-tyrosine phosphatase 1 (PTPMT1, Q8WUK0); Cardiolipin synthase (CRLS1, Q9UJA2); Glycerol-3-phosphate acyltransferase

Genes in the diagram
GPAM

Metabolites
CDP-DG(18:1(9Z)/22:5(4Z,7Z,10Z,13Z,16Z)); Coenzyme A; Cytidine monophosphate; Cytidine triphosphate; Dihydroxyacetone phosphate; Glycerol 3-phosphate; Hydrogen Ion; LysoPA(18:1(9Z)/0:0); NAD; NADH; Oleoyl-CoA; Osbondoyl-CoA; PA(18:1(9Z)/22:5(4Z,7Z,10Z,13Z,16Z)); PG(16:0/16:0); PGP(18:1(9Z)/22:5(4Z,7Z,10Z,13Z,16Z)); Phosphate; Pyrophosphate; Water

References
PMID 16678169, PMID 21173190, PMID 22409430, PMID 18238778, PMID 16460752, PMID 24549054, PMID 7772607, PMID 14702039, PMID 17974005